One subsystem of AGORA2 Bifidobacterium animalis lactis Bl 04 ATCC SD5219, a genome-scale metabolic model of Bifidobacterium animalis lactis Bl 04 ATCC SD5219, version 2.01: 9 reactions and 9 genes.

1. 4-hydroxy-tetrahydrodipicolinate synthase
   L-Aspartate 4-semialdehyde + Pyruvate <-> 4-hydroxy-tetrahydrodipicolinate + H2O + H+  (cytosol)
   Genes: 580050.3.1328.peg

2. 4-hydroxy-tetrahydrodipicolinate reductase
   4-hydroxy-tetrahydrodipicolinate + H+ + NADH <-> H2O + NAD+ + 2,3,4,5-Tetrahydrodipicolinate  (cytosol)
   Genes: 580050.3.1329.peg

3. tetrahydrodipicolinate succinylase, EC 2.3.1.117
   H2O + Succinyl-CoA + 2,3,4,5-Tetrahydrodipicolinate -> CoA + N-Succinyl-2-L-amino-6-oxoheptanedioate  (cytosol)
   Genes: 580050.3.544.peg

4. succinyldiaminopimelate transaminase, EC 2.6.1.17
   2-Oxoglutarate + N-Succinyl-LL-2,6-diaminoheptanedioate <-> L-glutamate + N-Succinyl-2-L-amino-6-oxoheptanedioate  (cytosol)
   Genes: 580050.3.374_10.peg

5. N-acetyl-L,L-diaminopimelate deacetylase, EC 3.5.1.47
   H2O + N6-Acetyl-LL-2,6-diaminoheptanedioate <-> LL-2,6-Diaminoheptanedioate + Acetate  (cytosol)
   Genes: 580050.3.1264_17.peg

6. diaminopimelate epimerase, EC 5.1.1.7
   LL-2,6-Diaminoheptanedioate <-> meso-2,6-Diaminoheptanedioate  (cytosol)
   Genes: 580050.13.peg.1271

7. dihydrodipicolinate synthase, EC 4.3.3.7
   L-Aspartate 4-semialdehyde + Pyruvate -> 2,3-Dihydrodipicolinate + 2 H2O + H+  (cytosol)
   Genes: 580050.13.peg.1337

8. dihydrodipicolinate reductase (NADPH), EC 1.3.1.26
   2,3-Dihydrodipicolinate + H+ + NADPH -> NADP+ + 2,3,4,5-Tetrahydrodipicolinate  (cytosol)
   Genes: 580050.13.peg.1338

9. succinyl-diaminopimelate desuccinylase, EC 3.5.1.18
   H2O + N-Succinyl-LL-2,6-diaminoheptanedioate -> LL-2,6-Diaminoheptanedioate + Succinate  (cytosol)
   Genes: 580050.3.304.peg

Subsystem: Lysine metabolism